Arachidonic acid metabolism in Methanobrevibacter ruminantium (strain ATCC 35063 / DSM 1093 / JCM 13430 / M1)
Subsystem of Path2Models BMID000000141367, a genome-scale metabolic model of Methanobrevibacter ruminantium (strain ATCC 35063 / DSM 1093 / JCM 13430 / M1). It holds 2 reactions and 1 gene.
The model assigns no subsystems; reactions are grouped by the KEGG pathway of their KEGG reaction, so a group may be only a fragment of its pathway. Arrows are two-way because the pipeline did not curate directions.

1. Glutathione: 15-HPETE oxidoreductase, EC 1.11.1.9
   15(S)-HPETE(1-) + 2 glutathione <=> glutathione disulfide(2-) + H2O + 15(S)-HETE(1-)  (intracellular)
   Genes: MRU_RS09685 [mru_1935]

2. Glutathione: 5-HPETE oxidoreductase, EC 1.11.1.9
   2 glutathione + 5(S)-HPTE <=> glutathione disulfide(2-) + H2O + 5-hydroxy-6E,8Z,11Z,14Z-icosatetraenoate  (intracellular)
   Genes: MRU_RS09685 [mru_1935]